Chloroalkane and chloroalkene degradation in Bowdeniella nasicola
Subsystem of 208480.4 (emmamglass/ProbioticsAndWomensHealth), a genome-scale metabolic model of Bowdeniella nasicola. It holds 3 reactions and 4 genes.
The model file names no subsystems; reactions are grouped by the subsystem or pathway that their identifiers have in BiGG, VMH, KEGG or MetaCyc, so a group may be only a fragment of its pathway.
Gene identifiers with a prefix, such as malk:MalAC0309_0109, appear to be sequence matches in KEGG and can belong to other species.

1. Formaldehyde dehydrogenase (rxn33272_c), EC 1.2.1.46
   Formaldehyde + H2O + NAD ⇌ NADH + Formate + 2 H+  (cytosol)
   Genes: malk:MalAC0309_0109

2. Reduced Ferredoxin:Acetylene Oxidoreductase (Atp-Hydrolysing) (rxn06926_c), EC 1.18.6.1
   Ethyne + H2O + ATP + H+ + Reducedferredoxin ⇌ Ethylene + ADP + Phosphate + Oxidizedferredoxin  (cytosol)
   Genes: azo:azo0538 or cthm:CFE_2295

3. ethylene oxide hydrolase (rxn04074_c), EC 3.3.2.10
   1,2-Ethanediol → Ethylene oxide + H2O  (cytosol)
   Genes: tbh:Tbon_07320